2702.446 (emmamglass/bacterialvaginosis_interactions): Phenylalanine metabolism
Organism: Gardnerella vaginalis
6 reactions and 9 genes.
The model file names no subsystems; reactions are grouped by the subsystem or pathway that their identifiers have in BiGG, VMH, KEGG or MetaCyc, so a group may be only a fragment of its pathway.
Identifiers like pmf:P9303_17651 are KEGG genes, often of other species, which seem to stand in for this genome's matching genes.

- Phenylpyruvate ⇌ enol-Phenylpyruvate in the cytosol. Phenylpyruvate keto-enol-isomerase (EC 5.3.2.1), encoded by pmf:P9303_17651.
- Acetaldehyde + NAD + CoA ⇌ NADH + Acetyl-CoA + H+ in the cytosol. Acetaldehyde Dehydrogenase (Acetylating) (EC 1.2.1.10), encoded by gva:HMPREF0424_0254.
- L-Glutamate + Phenylpyruvate ⇌ L-Phenylalanine + 2-Oxoglutarate in the cytosol. Phenylalanine Transaminase (EC 2.6.1.1, 2.6.1.5, 2.6.1.57), encoded by gva:HMPREF0424_0235 or gva:HMPREF0424_1220.
- 2-Phenylacetamide + H2O + H+ ⇌ NH3 + PACT in the cytosol. 2-phenylacetamide amidohydrolase (EC 3.5.1.4), encoded by lagg:B0E33_10030.
- PACT + ATP + CoA → Phenylacetyl-CoA + PPi + AMP + 2 H+ in the cytosol. Phenylacetate-Coa Ligase (EC 6.2.1.30), encoded by dba:Dbac_1405 or dwd:DSCW_47150 or dov:DSCO28_35770.
- Hippurate + H2O ⇌ Glycine + Benzoate in the cytosol. N-Benzoylglycine amidohydrolase (EC 3.5.1.32), encoded by paf:PAM18_2040.

Genes: pmf:P9303_17651, dba:Dbac_1405, dwd:DSCW_47150, dov:DSCO28_35770, gva:HMPREF0424_0254, gva:HMPREF0424_0235, gva:HMPREF0424_1220, lagg:B0E33_10030, paf:PAM18_2040